Nitrogen cycle - Desulfomarina profundi
KEGG pathway dbk01310
Organism: Desulfomarina profundi (Prokaryotes > Bacteria > Thermodesulfobacteriota > Desulfomarina)
The steps and any description are KEGG's general ones. This genome's genes are matched to them by orthology.
Only part of this genome's gene assignments is listed here.
Class: Pathway map

This map is essentially the same as map00910 Nitrogen metabolism, but an emphasis here is how chemical compounds are transformed as a biogeochemical cycle and how different microorganisms are involved in specific transformation processes represented by KEGG module M numbers. They include: nitrogen fixation of converting atmospheric nitrogen to ammonia by diazotrophs, such as Rhizobium and Klebsiella, nitrification or oxidation of ammonia to nitrite and nitrate by denitrifying bacteria, such as Nitrosospira, denitrification or reduction of nitrate ultimately to molecular nitrogen by denitrifying bacteria, such as Pseudomonas, dissimilatory nitrate reduction from nitrate to ammonia by many bacteria including Enterobacteria, and annamox or anaerobic ammonium oxidation for conversion of nitrite and ammonium ion directly to molecular nitrogen by certain Planctomycetota. In the nitrogen cycle, eukaryotes are involved only in the energy-consuming assimilatory nitrate reduction. More details of organism groups responsible for each transformation step can be viewed from Taxonomy mapping.

Dissimilatory nitrate reduction, nitrate => ammonia (module M00530, partly present):
Step 1: Nitrate => Nitrite. Nitrite + Acceptor + H2O <=> Nitrate + Reduced acceptor (R00798, EC 1.7.99.-). Catalysed by nitrate reductase (cytochrome): DGMP_05830, napA (DGMP_35280); nitrate reductase (cytochrome), electron transfer subunit: DGMP_35270. Alternatively: 2 Ferrocytochrome + Nitrate <=> 2 Ferricytochrome + Nitrite + H2O (R03071, EC 1.9.6.1). Catalysed by nitrate reductase (cytochrome): DGMP_05830, napA.
Step 2: Nitrite => Ammonia. Reaction R00787 or R05712.

Further reactions:
  Hydroxylamine => Nitrite. Hydroxylamine + H2O + 4 Ferricytochrome c <=> Nitrite + 4 Ferrocytochrome c + 5 H+ (R10164, EC 1.7.2.6). Catalysed by hydroxylamine dehydrogenase: DGMP_05910, DGMP_39400.
